Cell wall biosynthesis in Enterococcus faecalis TX0043
Subsystem of AGORA2 Enterococcus faecalis TX0043, a genome-scale metabolic model of Enterococcus faecalis TX0043, version 2.01. It holds 61 reactions and 45 genes.

1. dTDP-4-amino-4,6-dideoxy-D-glucose ammonia-lyase(dTDP-3-oxo-4,6-dideoxy-D-glucose-forming)
   dTDP-4-amino-4,6-dideoxy-D-galactose ⇌ dTDP-3-oxo-4,6-dideoxy-D-glucose + Ammonium  (cytosol)
   Genes: HMPREF9503_RS07080 or HMPREF9503_RS08660 or WP_002356142.1 or WP_002363108.1

2. R07384
   CMP + 2 H+ + Plasmenylethanolamine ⇌ 1-Alkenyl-2-acylglycerol + CDP-ethanolamine(1-)  (cytosol)
   Genes: HMPREF9503_RS05880 or WP_002355894.1

3. CDP-glycerol polyglycerophosphate glycerophosphotransferase
   N-Acetyl-beta-D-mannosaminyl-1,4-N-acetyl-D- glucosaminyldiphosphoundecaprenol + 45 CDPglycerol ⇌ 45 CMP + 45 H+ + Prenol-45n teichoic acid  (cytosol)

4. D-alanine-polyphosphoribitol ligase
   45 D-alanine + 45 ATP + Prenol-45n teichoic acid → 45 AMP + 45 H2O + 45 Diphosphate + Prenol-45n teichoic acid-alanine substituted  (cytosol)
   Genes: HMPREF9503_RS13505 and HMPREF9503_RS13515 and (HMPREF9503_RS13510 or WP_002356389.1) and HMPREF9503_RS13520

5. Teichoic acid D-alanine substituted export
   Peptidoglycan polymer (n-1 subunits) + Prenol-45n teichoic acid-alanine substituted ⇌ glycerol teichoic acid (n=45), linked, D-ala substituted + Undecaprenyl phosphate  (cytosol)
   Genes: HMPREF9503_RS04285 and HMPREF9503_RS04290

6. UDP-N-acetylglucosamine:undecaprenylphosphate N-acetylglucosamine -1-phosphate transferase, EC 2.7.8.33
   UDP-N-acetyl-alpha-D-glucosamine(2-) + Undecaprenyl phosphate → UMP + Undecaprenyl diphospho N-acetyl-glucosamine  (cytosol)
   Genes: HMPREF9503_RS04230

7. Minor teichoic acid synthesis (n=30)
   H2O + 30 UDP-N-acetyl-D-galactosamine(2-) + 30 UDPglucose ⇌ minor teichoic acid (acetylgalactosamine glucose phosphate, n=30) + 30 UDP + 30 UMP  (cytosol)

8. phospho-N-acetylmuramoyl-pentapeptide-transferase (gamma-glutamate), EC 2.7.8.13
   UDP-N-acetylmuramoyl-L-alanyl-gamma-D-glutamyl-L-lysyl-D-alanyl-D-alanine + Undecaprenyl phosphate → Undecaprenyl-diphospho-N-acetylmuramoyl-L-alanyl-gamma-D-glutamyl-L-lysyl-D-alanyl-D-alanine + UMP  (cytosol)
   Genes: WP_002355894.1 or HMPREF9503_RS05880

9. UDP-N-acetylglucosamine-N-acetylmuramyl-(pentapeptide)pyrophosphoryl-undecaprenol N-acetylglucosamine transferase, EC 2.4.1.227
   Undecaprenyl-diphospho-N-acetylmuramoyl-L-alanyl-gamma-D-glutamyl-L-lysyl-D-alanyl-D-alanine + UDP-N-acetyl-alpha-D-glucosamine(2-) → H+ + Undecaprenyl-diphospho-N-acetylmuramoyl-(N-acetylglucosamine)-L-alanyl-gamma-D-glutamyl-L-lysyl-D-alanyl-D-alanine + UDP  (cytosol)
   Genes: WP_002355896.1 or HMPREF9503_RS05890

10. glutamine synthetase (uaaGgla), EC 6.3.1.2
   ATP + Ammonium + Undecaprenyl-diphospho-N-acetylmuramoyl-(N-acetylglucosamine)-L-alanyl-gamma-D-glutamyl-L-lysyl-D-alanyl-D-alanine → ADP + H+ + phosphate + Undecaprenyl-diphospho-N-acetylmuramoyl-(N-acetylglucosamine)-L-alanyl-D-isoglutaminyl-L-lysyl-D-alanyl-D-alanine  (cytosol)
   Genes: HMPREF9503_RS04415

11. phospho-N-acetylmuramoyl-pentapeptide-transferase (meso-2,6-diaminopimelate), EC 2.7.8.13
   Undecaprenyl phosphate + UDP-N-acetylmuramoyl-L-alanyl-D-glutamyl-meso-2,6-diaminopimeloyl-D-alanyl-D-alanine → Undecaprenyl-diphospho-N-acetylmuramoyl-L-alanyl-D-glutamyl-meso-2,6-diaminopimeloyl-D-alanyl-D-alanine + UMP  (cytosol)
   Genes: WP_002355894.1 or HMPREF9503_RS05880

12. UDP-N-acetylglucosamine-N-acetylmuramyl-(pentapeptide)pyrophosphoryl-undecaprenol N-acetylglucosamine transferase, EC 2.4.1.227
   UDP-N-acetyl-alpha-D-glucosamine(2-) + Undecaprenyl-diphospho-N-acetylmuramoyl-L-alanyl-D-glutamyl-meso-2,6-diaminopimeloyl-D-alanyl-D-alanine → H+ + Undecaprenyl-diphospho-N-acetylmuramoyl-(N-acetylglucosamine)-L-ala-D-glu-meso-2,6-diaminopimeloyl-D-ala-D-ala + UDP  (cytosol)
   Genes: HMPREF9503_RS05890 or WP_002355896.1

13. glutamine synthetase (uaagmda), EC 6.3.1.2
   ATP + Ammonium + Undecaprenyl-diphospho-N-acetylmuramoyl-(N-acetylglucosamine)-L-ala-D-glu-meso-2,6-diaminopimeloyl-D-ala-D-ala → ADP + H+ + phosphate + Undecaprenyl-diphospho-N-acetylmuramoyl-(N-acetylglucosamine)-L-alanyl-D-glutaminyl-meso-2,6-diaminopimeloyl-D-alanyl-D-alanine  (cytosol)
   Genes: HMPREF9503_RS04415

14. Peptidoglycan subunit synthesis
   Peptidoglycan polymer (n-1 subunits) + H+ + Undecaprenyl-diphospho-N-acetylmuramoyl-(N-acetylglucosamine)-L-ala-D-glu-meso-2,6-diaminopimeloyl-D-ala-D-ala → Peptidoglycan polymer (n subunits) + CO2 + Undecaprenyl diphosphate  (cytosol)
   Genes: HMPREF9503_RS07305 or HMPREF9503_RS06755 or HMPREF9503_RS09755

15. undecaprenyl-diphosphatase, EC 3.6.1.27
   H2O + Undecaprenyl diphosphate → H+ + phosphate + Undecaprenyl phosphate  (cytosol)
   Genes: HMPREF9503_RS12330 or WP_002381570.1

16. Teichoic acid glucose substituted export
   Peptidoglycan polymer (n-1 subunits) + Prenol-45n teichoic acid-glucose substituted ⇌ glycerol teichoic acid (n=45), linked, glucose substituted + Undecaprenyl phosphate  (cytosol)
   Genes: HMPREF9503_RS04290 and HMPREF9503_RS04285

17. Teichoic acid unsubstituted export
   Peptidoglycan polymer (n-1 subunits) + Prenol-45n teichoic acid ⇌ glycerol teichoic acid (n=45), linked, unsubstituted + Undecaprenyl phosphate  (cytosol)
   Genes: HMPREF9503_RS04290 and HMPREF9503_RS04285

18. Polyglycerol-phosphate alpha-glucosyltransferase
   Prenol-45n teichoic acid + 45 UDPglucose ⇌ 45 H+ + Prenol-45n teichoic acid-glucose substituted + 45 UDP  (cytosol)

19. Ethanolamine ammonia-lyase, EC 4.3.1.7
   Ethanolamine → Acetaldehyde + Ammonium  (cytosol)
   Genes: HMPREF9503_RS10275 or HMPREF9503_RS10280 or (HMPREF9503_RS11975 or WP_002356808.1)

20. glucosamine-1-phosphate N-acetyltransferase, EC 2.3.1.157
   Acetyl-CoA + D-Glucosamine 1-phosphate → N-Acetyl-D-glucosamine 1-phosphate + CoA + H+  (cytosol)
   Genes: 749500.3.2219_5_4.peg

21. glutamine synthetase (uaaAgld), EC 6.3.1.2
   ATP + Ammonium + Undecaprenyl-diphospho-N-acetylmuramoyl-(N-acetylglucosamine)-L-alanyl-D-glutamyl-L-lysyl-D-alanyl-D-alanine → ADP + H+ + phosphate + Undecaprenyl-diphospho-N-acetylmuramoyl-(N-acetylglucosamine)-L-alanyl-D-glutaminyl-L-lysyl-D-alanyl-D-alanine  (cytosol)
   Genes: HMPREF9503_RS04415

22. Hexadecanoyl(palmitoyl)-glycerol-3-phosphate O-acyltransferase
   Glycerol 3-phosphate + fa6coa,Iso-C16:0 CoA Isohexadecanoyl-CoA ⇌ 1-hexadecanoyl-sn-glycerol 3-phosphate + CoA  (cytosol)
   Genes: WP_002360243.1 or (HMPREF9503_RS16440 and HMPREF9503_RS10220)

23. isoheptadecanoyl-UDP-glucosyltransferase (monoglucosyl)
   1,2-Diisoheptadecanoyl-sn-glycerol + UDPglucose ⇌ H+ + Monoglucosyl-1,2 diisoheptadecanoylglycerol + UDP  (cytosol)

24. isoheptadecanoyl-UDP-glucosyltransferase (diglucosyl)
   Monoglucosyl-1,2 diisoheptadecanoylglycerol + UDPglucose ⇌ Diglucosyl-1,2 diisoheptadecanoylglycerol + H+ + UDP  (cytosol)

25. isoheptadecanoyl-lipoteichoic acid synthesis (n=24), linked, unsubstituted, EC 2.7.8.12
   24 CDPglycerol + Diglucosyl-1,2 diisoheptadecanoylglycerol ⇌ 24 CMP + 24 H+ + Isoheptadecanoyllipoteichoic acid (n=24), linked, unsubstituted  (cytosol)

26. Isoheptadecanoyl-lipoteichoic acid synthesis n=24 linked glucose substituted
   Isoheptadecanoyllipoteichoic acid (n=24), linked, unsubstituted + 24 UDPglucose ⇌ 24 H+ + Isoheptadecanoyllipoteichoic acid (n=24), linked, glucose substituted + 24 UDP  (cytosol)

27. Isoheptadecanoyl-lipoteichoic acid synthesis n=24 unlinked D-alanine substituted
   24 D-alanine + 24 ATP + Isoheptadecanoyllipoteichoic acid (n=24), linked, unsubstituted → 24 AMP + 24 H2O + Isoheptadecanoyllipoteichoic acid (n=24), linked, D-alanine substituted + 24 Diphosphate  (cytosol)
   Genes: HMPREF9503_RS13505

28. isoheptadecanoyl-lipoteichoic acid synthesis (n=24), linked, N-acetylglucosamine substituted, EC 2.7.8.-
   Isoheptadecanoyllipoteichoic acid (n=24), linked, unsubstituted + 24 UDP-N-acetyl-alpha-D-glucosamine(2-) ⇌ 24 H+ + Isoheptadecanoyllipoteichoic acid (n=24), linked, N-acetyl-D-glucosamine + 24 UDP  (cytosol)
   Genes: HMPREF9503_RS04230

29. phosphoglucosamine mutase, EC 5.4.2.10
   D-Glucosamine 1-phosphate ⇌ D-Glucosamine 6-phosphate  (cytosol)
   Genes: 749500.3.1764_3.peg or 749500.3.238_3.peg or 749500.3.683_3.peg

30. Stearoyl-glycerol-3-phosphate O-acyltransferase
   Glycerol 3-phosphate + Stearoyl-CoA (n-C18:0CoA) → 1-octadecanoyl-sn-glycerol 3-phosphate + CoA  (cytosol)
   Genes: WP_002360243.1 or (HMPREF9503_RS16440 and HMPREF9503_RS10220)

31. Stearoyl-UDP-glucosyltransferase monoglucosyl
   1,2-Diacyl-sn-glycerol (dioctadecanoyl, n-C18:0) + UDPglucose → H+ + Monoglucosyl-1,2 distearoylglycerol + UDP  (cytosol)

32. Stearoyl-UDP-glucosyltransferase diglucosyl
   Monoglucosyl-1,2 distearoylglycerol + UDPglucose → Diglucosyl-1,2 distearoylglycerol + H+ + UDP  (cytosol)

33. stearoyl-lipoteichoic acid synthesis (n=24), linked, unsubstituted, EC 2.7.8.12
   24 CDPglycerol + Diglucosyl-1,2 distearoylglycerol ⇌ 24 CMP + 24 H+ + Stearoyllipoteichoic acid (n=24), linked, unsubstituted  (cytosol)

34. Stearoyl-lipoteichoic acsd synthesis n=24 linked glucose substituted
   Stearoyllipoteichoic acid (n=24), linked, unsubstituted + 24 UDPglucose ⇌ 24 H+ + Stearoyllipoteichoic acid (n=24), linked, glucose substituted + 24 UDP  (cytosol)

35. Stearoyl-lipoteichoic acid synthesis n=24 unlinked D-alanine substituted
   24 D-alanine + 24 ATP + Stearoyllipoteichoic acid (n=24), linked, unsubstituted → 24 AMP + 24 H2O + 24 Diphosphate + Stearoyllipoteichoic acid (n=24), linked, D-alanine substituted  (cytosol)
   Genes: HMPREF9503_RS13505

36. stearoyl-lipoteichoic acid synthesis (n=24), linked, N-acetylglucosamine substituted, EC 2.7.8.-
   Stearoyllipoteichoic acid (n=24), linked, unsubstituted + 24 UDP-N-acetyl-alpha-D-glucosamine(2-) ⇌ 24 H+ + Stearoyllipoteichoic acid (n=24), linked, N-acetyl-D-glucosamine + 24 UDP  (cytosol)
   Genes: HMPREF9503_RS04230

37. Tetradecanoyl-CoA(myristoyl)-glycerol-3-phosphate O-acyltransferase
   Glycerol 3-phosphate + Tetradecanoyl-CoA (n-C14:0CoA) ⇌ 1-tetradecanoyl-sn-glycerol 3-phosphate + CoA  (cytosol)
   Genes: WP_002360243.1 or (HMPREF9503_RS16440 and HMPREF9503_RS10220)

38. DTDP-4-Dehydrorhamnose 3, 5-Epimerase, EC 5.1.3.13
   dTDP-4-dehydro-6-deoxy-alpha-D-glucose(2-) → dTDP-4-dehydro-6-deoxy-L-mannose(2-)  (cytosol)
   Genes: WP_002356893.1 or HMPREF9503_RS04255

39. anteisoheptadecanoyl-lipoteichoic acid synthesis (n=24), linked, unsubstituted, EC 2.7.8.12
   24 CDPglycerol + Diglucosyl-1,2 dianteisoheptadecanoylglycerol ⇌ Anteisoheptadecanoyllipoteichoic acid (n=24), linked, unsubstituted + 24 CMP + 24 H+  (cytosol)

40. Anteisoheptadecanoyl-lipoteichoic acid synthesis n=24 linked glucose substituted
   Anteisoheptadecanoyllipoteichoic acid (n=24), linked, unsubstituted + 24 UDPglucose ⇌ Anteisoheptadecanoyllipoteichoic acid (n=24), linked, glucose substituted + 24 H+ + 24 UDP  (cytosol)

41. Anteisoheptadecanoyl-lipoteichoic acid synthesis n=24 unlinked D-alanine substituted
   Anteisoheptadecanoyllipoteichoic acid (n=24), linked, unsubstituted + 24 D-alanine + 24 ATP → Anteisoheptadecanoyllipoteichoic acid (n=24), linked, D-alanine substituted + 24 AMP + 24 H2O + 24 Diphosphate  (cytosol)
   Genes: HMPREF9503_RS13505

42. anteisoheptadecanoyl-lipoteichoic acid synthesis (n=24), linked, N-acetylglucosamine substituted, EC 2.7.8.-
   Anteisoheptadecanoyllipoteichoic acid (n=24), linked, unsubstituted + 24 UDP-N-acetyl-alpha-D-glucosamine(2-) ⇌ Anteisoheptadecanoyllipoteichoic acid (n=24), linked, N-acetyl-D-glucosamine + 24 H+ + 24 UDP  (cytosol)
   Genes: HMPREF9503_RS04230

43. Myristoyl-lipoteichoic acid synthesis n=24 unlinked D-alanine substituted
   24 D-alanine + 24 ATP + Myristoyllipoteichoic acid (n=24), linked, unsubstituted → 24 AMP + 24 H2O + Myristoyllipoteichoic acid (n=24), linked, D-alanine substituted + 24 Diphosphate  (cytosol)
   Genes: HMPREF9503_RS13505

44. Palmitoyl-lipoteichoic acid synthesis n=24 unlinked D-alanine substituted
   24 D-alanine + 24 ATP + Palmitoyllipoteichoic acid (n=24), linked, unsubstituted → 24 AMP + 24 H2O + Palmitoyllipoteichoic acid (n=24), linked, D-alanine substituted + 24 Diphosphate  (cytosol)
   Genes: HMPREF9503_RS13505

45. Anteisopentadecanoyl-lipoteichoic acid synthesis n=24 unlinked D-alanine substituted
   Anteisopentadecanoyllipoteichoic acid (n=24), linked, unsubstituted + 24 D-alanine + 24 ATP → Anteisopentadecanoyllipoteichoic acid (n=24), linked, D-alanine substituted + 24 AMP + 24 H2O + 24 Diphosphate  (cytosol)
   Genes: HMPREF9503_RS13505

46. Isotetradecanoyl-lipoteichoic acid synthesis n=24 unlinked D-alanine substituted
   24 D-alanine + 24 ATP + Isotetradecanoyllipoteichoic acid (n=24), linked, unsubstituted → 24 AMP + 24 H2O + Isotetradecanoyllipoteichoic acid (n=24), linked, D-alanine substituted + 24 Diphosphate  (cytosol)
   Genes: HMPREF9503_RS13505

47. Isopentadecanoyl-lipoteichoic acid synthesis n=24 unlinked D-alanine substituted
   24 D-alanine + 24 ATP + Isopentadecanoyllipoteichoic acid (n=24), linked, unsubstituted → 24 AMP + 24 H2O + Isopentadecanoyllipoteichoic acid (n=24), linked, D-alanine substituted + 24 Diphosphate  (cytosol)
   Genes: HMPREF9503_RS13505

48. Isohexadecanoyl-lipoteichoic acid synthesis n=24 unlinked D-alanine substituted
   24 D-alanine + 24 ATP + Isohexadecanoyllipoteichoic acid (n=24), linked, unsubstituted → 24 AMP + 24 H2O + Isohexadecanoyllipoteichoic acid (n=24), linked, D-alanine substituted + 24 Diphosphate  (cytosol)
   Genes: HMPREF9503_RS13505

49. myristoyl-lipoteichoic acid synthesis (n=24), linked, N-acetylglucosamine substituted, EC 2.7.8.-
   Myristoyllipoteichoic acid (n=24), linked, unsubstituted + 24 UDP-N-acetyl-alpha-D-glucosamine(2-) ⇌ 24 H+ + Myristoyllipoteichoic acid (n=24), linked, N-acetyl-D-glucosamine + 24 UDP  (cytosol)
   Genes: HMPREF9503_RS04230

50. palmitoyl-lipoteichoic acid synthesis (n=24), linked, N-acetylglucosamine substituted, EC 2.7.8.-
   Palmitoyllipoteichoic acid (n=24), linked, unsubstituted + 24 UDP-N-acetyl-alpha-D-glucosamine(2-) ⇌ 24 H+ + Palmitoyllipoteichoic acid (n=24), linked, N-acetyl-D-glucosamine + 24 UDP  (cytosol)
   Genes: HMPREF9503_RS04230

51. anteisopentadecanoyl-lipoteichoic acid synthesis (n=24), linked, N-acetylglucosamine substituted, EC 2.7.8.-
   Anteisopentadecanoyllipoteichoic acid (n=24), linked, unsubstituted + 24 UDP-N-acetyl-alpha-D-glucosamine(2-) ⇌ Anteisopentadecanoyllipoteichoic acid (n=24), linked, N-acetyl-D-glucosamine + 24 H+ + 24 UDP  (cytosol)
   Genes: HMPREF9503_RS04230

52. isotetradecanoyl-lipoteichoic acid synthesis (n=24), linked, N-acetylglucosamine substituted, EC 2.7.8.-
   Isotetradecanoyllipoteichoic acid (n=24), linked, unsubstituted + 24 UDP-N-acetyl-alpha-D-glucosamine(2-) ⇌ 24 H+ + Isotetradecanoyllipoteichoic acid (n=24), linked, N-acetyl-D-glucosamine + 24 UDP  (cytosol)
   Genes: HMPREF9503_RS04230

53. isopentadecanoyl-lipoteichoic acid synthesis (n=24), linked, N-acetylglucosamine substituted, EC 2.7.8.-
   Isopentadecanoyllipoteichoic acid (n=24), linked, unsubstituted + 24 UDP-N-acetyl-alpha-D-glucosamine(2-) ⇌ 24 H+ + Isopentadecanoyllipoteichoic acid (n=24), linked, N-acetyl-D-glucosamine + 24 UDP  (cytosol)
   Genes: HMPREF9503_RS04230

54. isohexadecanoyl-lipoteichoic acid synthesis (n=24), linked, N-acetylglucosamine substituted, EC 2.7.8.-
   Isohexadecanoyllipoteichoic acid (n=24), linked, unsubstituted + 24 UDP-N-acetyl-alpha-D-glucosamine(2-) ⇌ 24 H+ + Isohexadecanoyllipoteichoic acid (n=24), linked, N-acetyl-D-glucosamine + 24 UDP  (cytosol)
   Genes: HMPREF9503_RS04230

55. UDP-N-acetylenolpyruvoylglucosamine reductase, EC 1.1.1.158
   H+ + NADPH + UDP-N-acetyl-3-O-(1-carboxyvinyl)-D-glucosamine → NADP+ + UDP-N-acetylmuramate  (cytosol)
   Genes: WP_002356404.1 or HMPREF9503_RS13445

56. UDP-N-acetylmuramoyl-L-alanine synthetase, EC 6.3.2.8
   L-alanine + ATP + UDP-N-acetylmuramate → ADP + H+ + phosphate + UDP-N-acetylmuramoyl-L-alanine  (cytosol)
   Genes: HMPREF9503_RS05315

57. UDP-N-acetylmuramoyl-L-alanyl-D-glutamate synthetase, EC 6.3.2.9
   ATP + D-Glutamate + UDP-N-acetylmuramoyl-L-alanine → ADP + H+ + phosphate + UDP-N-acetylmuramoyl-L-alanyl-D-glutamate  (cytosol)
   Genes: WP_002355895.1 or HMPREF9503_RS05885

58. UDP-N-acetylmuramoyl-L-alanyl-D-glutamate:L-lysine ligase
   ATP + L-lysine + UDP-N-acetylmuramoyl-L-alanyl-D-glutamate ⇌ ADP + H+ + phosphate + UDP-N-acetylmuramoyl-L-alanyl-alpha-D-glutamyl-L-lysine  (cytosol)
   Genes: WP_002398682.1 or HMPREF9503_RS07910

59. UDP-N-acetylmuramoyl-L-alanyl-D-glutamyl-meso-2,6-diaminopimelate synthetase, EC 6.3.2.13
   meso-2,6-Diaminoheptanedioate + ATP + UDP-N-acetylmuramoyl-L-alanyl-D-glutamate → ADP + H+ + phosphate + UDP-N-acetylmuramoyl-L-alanyl-D-gamma-glutamyl-meso-2,6-diaminopimelate  (cytosol)
   Genes: WP_002355117.1

60. UDP-N-acetylmuramoyl-L-alanyl-D-glutamyl-meso-2,6-diaminopimeloyl-D-alanyl-D-alanine synthetase, EC 6.3.2.15
   D-Alanyl-D-alanine + ATP + UDP-N-acetylmuramoyl-L-alanyl-D-gamma-glutamyl-meso-2,6-diaminopimelate → ADP + H+ + phosphate + UDP-N-acetylmuramoyl-L-alanyl-D-glutamyl-meso-2,6-diaminopimeloyl-D-alanyl-D-alanine  (cytosol)
   Genes: WP_002355722.1

61. Undecaprenyl diphosphate synthase, EC 2.5.1.31
   Farnesyl diphosphate + 8 Isopentenyl diphosphate → 8 Diphosphate + Undecaprenyl diphosphate  (cytosol)
   Genes: HMPREF9503_RS12545